One subsystem of Escherichia_7 (cgj-tang/MAMBO_MCMC_run), a genome-scale metabolic model of Escherichia coli B088: 24 reactions and 42 genes.
The model file names no subsystems; reactions are grouped by the subsystem or pathway that their identifiers have in BiGG, VMH, KEGG or MetaCyc, so a group may be only a fragment of its pathway.

- ATP + Oxaloacetate => ADP + CO2 + Phosphoenolpyruvate in the cytosol_0. ATP oxaloacetate carboxy lyase transphosphorylatingphosphoenolpyruvate forming (EC 4.1.1.49), encoded by fig|550672.3.peg.3446.
- Oxaloacetate + ITP <=> CO2 + Phosphoenolpyruvate + IDP in the cytosol_0. ITP oxaloacetate carboxy lyase adding ITP phosphoenolpyruvate forming (EC 4.1.1.32), encoded by fig|550672.3.peg.3706.
- ATP + Pyruvate <=> ADP + Phosphoenolpyruvate + H+ in the cytosol_0. ATP pyruvate 2 O phosphotransferase (EC 2.7.1.40), encoded by (fig|550672.3.peg.2517) or (fig|550672.3.peg.1585).
- 2-Phospho-D-glycerate <=> H2O + Phosphoenolpyruvate in the cytosol_0. 2 phospho D glycerate hydro lyase phosphoenolpyruvate forming (EC 4.2.1.11), encoded by (fig|550672.3.peg.3000) or (fig|550672.3.peg.1974).
- H2O + Salicin-6P => beta-D-Glucose 6-phosphate + Saligenin in the cytosol_0. Salicin 6-phosphate glucohydrolase (EC 3.2.1.86), encoded by ((fig|550672.3.peg.2917) or (fig|550672.3.peg.2402) or (fig|550672.3.peg.3796) or (fig|550672.3.peg.3118)) or ((fig|550672.3.peg.2917) or (fig|550672.3.peg.3796) or (fig|550672.3.peg.3118) or (fig|550672.3.peg.2402)).
- beta-D-Glucose 6-phosphate <=> D-fructose-6-phosphate in the cytosol_0. beta-D-Glucose 6-phosphate ketol-isomerase (EC 5.3.1.9), encoded by fig|550672.3.peg.4102.
- ATP + beta-D-Glucose <=> ADP + H+ + beta-D-Glucose 6-phosphate in the cytosol_0. ATP beta D glucose 6 phosphotransferase (EC 2.7.1.1, 2.7.1.2), encoded by fig|550672.3.peg.2123.
- D-glucose-6-phosphate <=> beta-D-Glucose 6-phosphate in the cytosol_0. alpha-D-Glucose 6-phosphate ketol-isomerase (EC 5.1.3.15, 5.3.1.9), encoded by fig|550672.3.peg.4102.
- Oxaloacetate + GTP => CO2 + GDP + Phosphoenolpyruvate in the cytosol_0. GTP oxaloacetate carboxy lyase adding GTPphosphoenolpyruvate forming (EC 4.1.1.32), encoded by fig|550672.3.peg.3706.
- NAD + L-Lactate <=> NADH + Pyruvate + H+ in the cytosol_0. (S)-Lactate:NAD+ oxidoreductase (EC 1.1.1.27), encoded by (fig|550672.3.peg.3675) or (fig|550672.3.peg.3675).
- Pyruvate + TPP + H+ => CO2 + 2-Hydroxyethyl-ThPP in the cytosol_0. pyruvate thiamin diphosphate acetaldehydetransferase decarboxylating (EC 1.2.4.1, 2.2.1.6, 4.1.1.1), encoded by (((fig|550672.3.peg.4349) or (fig|550672.3.peg.3841) or (fig|550672.3.peg.3741)) and ((fig|550672.3.peg.4350) or (fig|550672.3.peg.3842) or (fig|550672.3.peg.3740))) or (fig|550672.3.peg.4385).
- Lipoamide + 2-Hydroxyethyl-ThPP <=> TPP + S-Acetyldihydrolipoamide in the cytosol_0. 2-(alpha-Hydroxyethyl)thiamine diphosphate:lipoamide (EC 1.2.4.1), encoded by fig|550672.3.peg.4385.
- Acetyl-CoA + Dihydrolipoamide <=> CoA + S-Acetyldihydrolipoamide in the cytosol_0. acetyl-CoA:enzyme N6-(dihydrolipoyl)lysine S-acetyltransferase (EC 2.3.1.12), encoded by fig|550672.3.peg.4386.
- 2 H+ + 2 Glucose-1-phosphate <=> D-Glucose + alpha-D-glucose-1,6-biphosphate in the cytosol_0. D-Glucose-1-phosphate:D-glucose-1-phosphate 6-phosphotransferase (EC 2.7.1.41), encoded by fig|550672.3.peg.3577.
- D-Glucose <=> beta-D-Glucose in the cytosol_0. D glucose 1 epimerase (EC 5.1.3.3), encoded by ((fig|550672.3.peg.993) or (fig|550672.3.peg.3954)) or (fig|550672.3.peg.996).
- H2O + Arbutin-6P => Quinol + beta-D-Glucose 6-phosphate in the cytosol_0. Arbutin 6-phosphate glucohydrolase (EC 3.2.1.86), encoded by ((fig|550672.3.peg.2917) or (fig|550672.3.peg.3796) or (fig|550672.3.peg.2402) or (fig|550672.3.peg.3118)) or ((fig|550672.3.peg.3796) or (fig|550672.3.peg.3118) or (fig|550672.3.peg.2402) or (fig|550672.3.peg.2917)).
- 2-Phospho-D-glycerate <=> 3-Phosphoglycerate in the cytosol_0. 2-Phospho-D-glycerate 2,3-phosphomutase (EC 5.4.2.1, 5.4.2.11, 5.4.2.12), encoded by ((fig|550672.3.peg.4265) or (fig|550672.3.peg.992)) or (fig|550672.3.peg.3683).
- ATP + 3-Phosphoglycerate <=> ADP + 1,3-Bisphospho-D-glycerate in the cytosol_0. ATP:3-phospho-D-glycerate 1-phosphotransferase (EC 2.7.2.3), encoded by fig|550672.3.peg.3143.
- NAD + Phosphate + Glyceraldehyde3-phosphate <=> NADH + H+ + 1,3-Bisphospho-D-glycerate in the cytosol_0. D-Glyceraldehyde-3-phosphate:NAD+ oxidoreductase(phosphorylating) (EC 1.2.1.12, 1.2.1.59), encoded by (fig|550672.3.peg.2632) or (fig|550672.3.peg.912).
- H+ + 1,3-Bisphospho-D-glycerate <=> DPG in the cytosol_0. 3 phospho D glycerate 1 2 phosphomutase (EC 5.4.2.1, 5.4.2.4), encoded by fig|550672.3.peg.1767.
- NADPH + H+ + 1,3-Bisphospho-D-glycerate => NADP + Phosphate + Glyceraldehyde3-phosphate in the cytosol_0. D-Glyceraldehyde-3-phosphate:NADP+ oxidoreductase(phosphorylating) (EC 1.2.1.13, 1.2.1.59), encoded by fig|550672.3.peg.2864.
- Glyceraldehyde3-phosphate <=> Glycerone-phosphate in the cytosol_0. D glyceraldehyde 3 phosphate aldose ketose isomerase (EC 5.3.1.1), encoded by fig|550672.3.peg.3998.
- NAD + Ethanol <=> NADH + H+ + Acetaldehyde in the cytosol_0. Ethanol:NAD+ oxidoreductase (EC 1.1.1.1, 1.1.1.71), encoded by ((fig|550672.3.peg.4613) or (fig|550672.3.peg.3652) or (fig|550672.3.peg.343) or (fig|550672.3.peg.2344) or (fig|550672.3.peg.3951) or (fig|550672.3.peg.676)) or ((fig|550672.3.peg.676) or (fig|550672.3.peg.3951) or (fig|550672.3.peg.343) or (fig|550672.3.peg.3652) or (fig|550672.3.peg.2344) or (fig|550672.3.peg.4613)).
- Glucose-1-phosphate <=> D-glucose-6-phosphate in the cytosol_0. alpha-D-Glucose 1-phosphate 1,6-phosphomutase (EC 5.4.2.2, 5.4.2.5), encoded by (fig|550672.3.peg.258) or (fig|550672.3.peg.802).

Genes: fig|550672.3.peg.3446, fig|550672.3.peg.4385, fig|550672.3.peg.3706, fig|550672.3.peg.2517, fig|550672.3.peg.1585, fig|550672.3.peg.2917, fig|550672.3.peg.2402, fig|550672.3.peg.3796, fig|550672.3.peg.3118, fig|550672.3.peg.2632, fig|550672.3.peg.912, fig|550672.3.peg.4102, fig|550672.3.peg.3675, fig|550672.3.peg.3998, fig|550672.3.peg.4386, fig|550672.3.peg.2123, fig|550672.3.peg.3577, fig|550672.3.peg.3143, fig|550672.3.peg.4265, fig|550672.3.peg.992, fig|550672.3.peg.3683, fig|550672.3.peg.4613, fig|550672.3.peg.3652, fig|550672.3.peg.343, fig|550672.3.peg.2344, fig|550672.3.peg.3951, fig|550672.3.peg.676, fig|550672.3.peg.4349, fig|550672.3.peg.3841, fig|550672.3.peg.3741, fig|550672.3.peg.4350, fig|550672.3.peg.3842, fig|550672.3.peg.3740, fig|550672.3.peg.3000, fig|550672.3.peg.1974, fig|550672.3.peg.1767, fig|550672.3.peg.2864, fig|550672.3.peg.258, fig|550672.3.peg.802, fig|550672.3.peg.993, fig|550672.3.peg.3954, fig|550672.3.peg.996

Subsystem: Glycolysis / Gluconeogenesis